Oxidative Phosphorylation in Saccharomyces cerevisiae S288C
Subsystem of Results_151006_Aerobic_0.25_iMM904_NADcorrected_1127_FTHFLm_g (tlawrence3/Tasmanian-Devil), a genome-scale metabolic model of Saccharomyces cerevisiae S288C. It holds 8 reactions and 34 genes.
The model file names no subsystems; reactions are grouped by the subsystem or pathway that their identifiers have in BiGG, VMH, KEGG or MetaCyc, so a group may be only a fragment of its pathway.

- ADP [mitochondrion] + 3 H [cytosol] + Phosphate [mitochondrion] => ATP [mitochondrion] + H2O [mitochondrion] + 2 H [mitochondrion]. ATP synthase  mitochondrial (EC 3.6.3.14), encoded by (ATP8 and ATP6 and OLI1 and ATP1 and ATP3 and ATP16 and INH1 and ATP5 and ATP17 and ATP2 and ATP7 and ATP14 and ATP18 and ATP4 and ATP15) or (ATP8 and ATP6 and OLI1 and ATP1 and ATP3 and ATP16 and INH1 and ATP5 and TIM11 and ATP17 and ATP2 and ATP7 and ATP14 and ATP18 and ATP19 and ATP4 and ATP15 and ATP20).
- Formate [cytosol] + H [cytosol] + Ubiquinone_6 [mitochondrion] => CO2 [cytosol] + Ubiquinol_6 [mitochondrion]. Formate  dehydrogenase  cytosolicmitochondrial (EC 1.2.2.1), no gene assigned.
- FADH2 + Fumarate => FAD + Succinate in the mitochondrion. Fumarate reductase (EC 1.3.5.1), encoded by OSM1.
- H [cytosol] + Nicotinamide adenine dinucleotide reduced [cytosol] + Ubiquinone_6 [mitochondrion] => NAD+ [cytosol] + Ubiquinol_6 [mitochondrion]. NADH dehydrogenase  cytosolicmitochondrial (EC 1.6.99.3), encoded by NDE1 or NDE2.
- H + Nicotinamide adenine dinucleotide reduced + Ubiquinone_6 => NAD+ + Ubiquinol_6 in the mitochondrion. NADH dehydrogenase  mitochondrial (EC 1.6.99.3), encoded by NDI1 or ACP1.
- H2O + Diphosphate => H + 2 Phosphate in the mitochondrion. Inorganic diphosphatase (EC 3.6.1.1), encoded by PPA2.
- FADH2 + Ubiquinone_6 <=> FAD + Ubiquinol_6 in the mitochondrion. Succinate dehydrogenase  ubiquinone 6   mitochondrial (EC 1.3.5.1), encoded by (SDH4 and SDH3 and SDH1 and SDH2) or (SDH3 and SDH1 and SDH2 and SHH4) or (SDH4 and SDH1 and SDH2 and SHH3) or (SDH4 and SDH9 and SDH3 and SDH2).
- H + Nicotinamide adenine dinucleotide phosphate reduced + Oxidized_thioredoxin => NADP+ + Reduced_thioredoxin in the cytosol. Thioredoxin reductase (NADPH) (EC 1.6.4.5, 1.8.1.9), encoded by (TRR1 and TRR1) or TRX1 or (TRR1 and TRX2).